One subsystem of Halomonas_elongata_DL7_SEED_model (elenagasl/regolith-fertilization-models), a genome-scale metabolic model of Halomonas elongata: 21 reactions and 27 genes.
The model file names no subsystems; reactions are grouped by the subsystem or pathway that their identifiers have in BiGG, VMH, KEGG or MetaCyc, so a group may be only a fragment of its pathway.

reaction | equation | compartment | EC | gene rule | PMID
(3R)-3-Hydroxybutanoyl-CoA hydro-lyase | (R)-3-Hydroxybutanoyl-CoA ⇌ H2O + Crotonyl-CoA | cytosol_0 | 4.2.1.55 | fig|2746.29.peg.2374 | -
N,N-Dimethylformamide amidohydrolase | H2O + DMF ⇌ Formate + (CH3)2NH | cytosol_0 | 3.5.1.56 | fig|2746.29.peg.3219 or fig|2746.29.peg.2505 | -
Formate:NAD+ oxidoreductase | NAD + Formate → NADH + CO2 | cytosol_0 | 1.17.1.9, 1.2.1.2 | fig|2746.29.peg.1640 | -
Glycerate NAD plus oxidoreductase | NAD + Glycerate ⇌ NADH + H+ + Tartronate semialdehyde | cytosol_0 | 1.1.1.60 | (fig|2746.29.peg.50 or fig|2746.29.peg.1451 or fig|2746.29.peg.645 or fig|2746.29.peg.2354) or (fig|2746.29.peg.2354 or fig|2746.29.peg.50 or fig|2746.29.peg.1451 or fig|2746.29.peg.645) | -
hydroxypyruvate aldose ketose isomerase | Hydroxypyruvate ⇌ Tartronate semialdehyde | cytosol_0 | 5.3.1.22 | fig|2746.29.peg.222 or fig|2746.29.peg.644 or fig|2746.29.peg.3604 | -
Glycerate NADP plus oxidoreductase | NADP + Glycerate ⇌ NADPH + H+ + Tartronate semialdehyde | cytosol_0 | 1.1.1.60 | (fig|2746.29.peg.2354 or fig|2746.29.peg.50 or fig|2746.29.peg.645 or fig|2746.29.peg.1451) or (fig|2746.29.peg.2354 or fig|2746.29.peg.50 or fig|2746.29.peg.645 or fig|2746.29.peg.1451) | -
isocitrate glyoxylate lyase succinate forming | Isocitrate ⇌ Succinate + Glyoxalate | cytosol_0 | 4.1.3.1 | fig|2746.29.peg.2304 | -
Glycolate:NADP+ oxidoreductase | NADP + Glycolate ⇌ NADPH + Glyoxalate + H+ | cytosol_0 | 1.1.1.26, 1.1.1.79 | fig|2746.29.peg.182 and fig|2746.29.peg.182 | -
Glycolate:NAD+ oxidoreductase | NAD + Glycolate ⇌ NADH + Glyoxalate + H+ | cytosol_0 | 1.1.1.26, 1.1.1.29, 1.1.99.14 | (fig|2746.29.peg.182 and fig|2746.29.peg.182) or fig|2746.29.peg.182 | -
glyoxylate carboxy lyase dimerizing tartronate semialdehyde forming | 2 Glyoxalate + H+ → CO2 + Tartronate semialdehyde | cytosol_0 | 4.1.1.47 | fig|2746.29.peg.643 | -
4 hydroxy 2 oxoglutarate glyoxylate lyase pyruvate forming | 4-Hydroxy-2-oxoglutarate ⇌ Pyruvate + Glyoxalate | cytosol_0 | 4.1.3.16, 4.1.3.42 | (fig|2746.29.peg.2922 and fig|2746.29.peg.2922) or fig|2746.29.peg.2922 | -
rxn03440 | L-erythro-3-Methylmalyl-CoA ⇌ H2O + Mesaconyl-CoA | cytosol_0 | 4.2.1.148 | fig|2746.29.peg.816 or fig|2746.29.peg.3246 | -
3 Hydroxybutanoyl CoA NADP plus oxidoreductase | NADP + (R)-3-Hydroxybutanoyl-CoA ⇌ NADPH + H+ + Acetoacetyl-CoA | cytosol_0 | 1.1.1.36 | fig|2746.29.peg.3173 or fig|2746.29.peg.3173 | -
Oxalate:CoA ligase (AMP-forming) | ATP + CoA + Oxalate ⇌ PPi + AMP + Oxalyl-CoA | cytosol_0 | 6.2.1.8 | fig|2746.29.peg.883 | -
10-Formyltetrahydrofolate amidohydrolase | H2O + 10-Formyltetrahydrofolate → Formate + H+ + Tetrahydrofolate | cytosol_0 | 3.5.1.10 | fig|2746.29.peg.2718 or fig|2746.29.peg.2204 | -
glycine synthase | NAD + Glycine + Tetrahydrofolate ⇌ NADH + CO2 + NH3 + 5-10-Methylenetetrahydrofolate | cytosol_0 | 1.4.4.2, 1.8.1.4, 2.1.2.10 | fig|2746.29.peg.1414 | -
L-Glutamate:ferredoxin oxidoreductase (transaminating) | 2 L-Glutamate + 2 Oxidizedferredoxin ⇌ 2-Oxoglutarate + L-Glutamine + 2 H+ + 2 Reducedferredoxin | cytosol_0 | 1.4.7.1 | fig|2746.29.peg.2483 | -
2-Phosphoglycolate phosphohydrolase | H2O + 2-Phosphoglycolate → Phosphate + Glycolate | cytosol_0 | 3.1.3.18 | fig|2746.29.peg.2646 | -
Glycolate oxygen 2 oxidoreductase | O2 + Glycolate → H2O2 + Glyoxalate | cytosol_0 | 1.1.3.15 | fig|2746.29.peg.627 and unknown gene | -
hydroxypyruvate carboxy lyase glycolaldehyde forming | H+ + Hydroxypyruvate ⇌ CO2 + Glycolaldehyde | cytosol_0 | 4.1.1.40 | fig|2746.29.peg.3262 | -
glycolaldehyde:NAD+ oxidoreductase | H2O + NAD + Glycolaldehyde → NADH + 2 H+ + Glycolate | cytosol_0 | 1.2.1.21 | fig|2746.29.peg.3583 | -

Genes: fig|2746.29.peg.2374, fig|2746.29.peg.3219, fig|2746.29.peg.2505, fig|2746.29.peg.50, fig|2746.29.peg.1451, fig|2746.29.peg.645, fig|2746.29.peg.2354, fig|2746.29.peg.2304, fig|2746.29.peg.816, fig|2746.29.peg.3246, fig|2746.29.peg.182, fig|2746.29.peg.222, fig|2746.29.peg.644, fig|2746.29.peg.3604, fig|2746.29.peg.3583, fig|2746.29.peg.3173, fig|2746.29.peg.883, fig|2746.29.peg.1414, fig|2746.29.peg.643, fig|2746.29.peg.627, fig|2746.29.peg.2922, fig|2746.29.peg.2718, fig|2746.29.peg.2204, fig|2746.29.peg.2483, fig|2746.29.peg.1640, fig|2746.29.peg.2646, fig|2746.29.peg.3262

Subsystem: Glyoxylate and dicarboxylate metabolism